Cardiolipin Biosynthesis CL(14:0/15:0/15:1(9Z)/22:1(9Z)) (SMP0007868, PW008726)

Organism: Saccharomyces cerevisiae
Category: Metabolic

Description
The biosynthesis of cardiolipin (CL) begins in the endoplasmic reticulum. Glycerone phosphate interacts with an NADPH resulting in the release of NADP and glycerol 3-phosphate. Glycerol 3-phosphate reacts with glycerol-3-phosphate O-acyltransferase resulting in the release of 1-acyl-sn-glycerol 3-phosphate (lysophosphatidic acid or LysoPA). The resulting compound reacts with an acyl-CoA via lysophosphatidate acyltransferase, resulting in the release of a phosphatidic acid (PA or 1,2-diacyl-sn-glycerol 3-phosphate). Phosphatidic acid is transported to the mitochondrial outer membrane. Once in, it gets transported into the mitochondrial inner membrane. The phosphatidic acid reacts with cytidine triphosphate through a phosphatidate cytidyltransferase resulting in the release of a CDP-diacylglycerol (CDP-DG). The resulting compound reacts with a glycerol 3-phosphate through a CDP-diacylglycerol-glycerol-3-phosphate 3-phosphatidyltransferase resulting in the release of cytidine monophosphate and phosphatidylglycerophosphate (PGP). PGP reacts with phosphatidylglycerophosphatase GEP4 resulting in the release of phosphatidylglycerol (PG). PG reacts with a CDP-DG through a cardiolipin synthase resulting in the release of CL and cytidine monophosphate. Cardiolipin remodelling begins with the removal of an acyl chain to form 1-monolysocardiolipin (1-MLCL) via the lipase Cld1p. This is followed by the enzyme Taz1p transferring an acyl chain from a phospholipid (e.g. phosphatidylcholine) to reform cardiolipin.

Proteins
Glycerol-3-phosphate O-acyltransferase 2 (GPT2, P36148); Glycerol-3-phosphate O-acyltransferase 1 (SCT1, P32784); acyl-CoA:lyso-phospholipid acyltransferase (ALE1, Q08548); Probable 1-acyl-sn-glycerol-3-phosphate acyltransferase (SLC1, P33333); Lipase 4 (TGL4, P36165); Lysophosphatidic acid:oleoyl-CoA acyltransferase 1 (LOA1, Q06508); Lipase 5 (TGL5, Q12043); CDP-diacylglycerol--glycerol-3-phosphate 3-phosphatidyltransferase (PGS1, P25578); Phosphatidate cytidylyltransferase, mitochondrial (TAM41, P53230); Phosphatidylglycerophosphatase GEP4, mitochondrial (GEP4, P38812); Protein UPS1, mitochondrial (UPS1, Q05776); Mitochondrial distribution and morphology protein 34 (MDM34, P53083); Phosphatidate cytidylyltransferase (CDS1, P38221); Mitochondrial distribution and morphology protein 35 (MDM35, O60200); Maintenance of mitochondrial morphology protein 1 (MMM1, P41800); Mitochondrial distribution and morphology protein 10 (MDM10, P18409); Mitochondrial distribution and morphology protein 12 (MDM12, Q92328); Cardiolipin synthase (CMP-forming) (CRD1, Q07560); lipase Cldp1 (CENPK1137D_3078, N1P9W4); transacylase Taz1p (CENPK1137D_1833, N1NWI7)

Metabolites
(2E)-Hexadecenoyl-CoA; 1-MLCL(0:0/14:0/15:0/15:1(9Z)); 1-palmitoylglycerol 3-phosphate; 2-MLCL(14:0/15:0/15:1(9Z)/0:0); CDP-DG(14:0/15:0); CDP-DG(15:1(9Z)/22:1(9Z)); CL(14:0/15:0/15:1(9Z)/22:1(9Z)); Coenzyme A; Cytidine monophosphate; Cytidine triphosphate; Glycerol 3-phosphate; Glycerone phosphate; Hydrogen Ion; NADP; NADPH; PA(14:0/15:0); PG(14:0/15:0); PGP(14:0/15:0); Palmityl-CoA; Phosphate; Pyrophosphate; Water

Reactions
1. Hydrogen Ion + Glycerone phosphate + NADPH => NADP + Glycerol 3-phosphate
2. (2E)-Hexadecenoyl-CoA + Glycerol 3-phosphate => Coenzyme A + 1-palmitoylglycerol 3-phosphate; enzyme: Glycerol-3-phosphate O-acyltransferase (GPT2, SCT1)
3. Palmityl-CoA + 1-palmitoylglycerol 3-phosphate => Coenzyme A + PA(14:0/15:0); enzyme: oleoyl-CoA: lysophosphatidate acyltransferase (LOA1, ALE1, TGL4, SLC1, TGL5)
4. Transport: PA(14:0/15:0) [Mitochondrial Outer Membrane] => PA(14:0/15:0) [Inner Membrane]; transporter: Ups1/Mdm35p heterodimer (UPS1, MDM35)
5. Transport: PA(14:0/15:0) [Endoplasmic Reticulum] => PA(14:0/15:0) [Mitochondrial Outer Membrane]; transporter: ERMES COMPLEX (MMM1, MDM12, MDM10, MDM34)
6. Cytidine triphosphate + PA(14:0/15:0) + Hydrogen Ion => CDP-DG(14:0/15:0) + Pyrophosphate; enzyme: Phosphatidate cytidylyltransferase (CDS1, TAM41); EC 2.7.7.41
7. CDP-DG(14:0/15:0) + Glycerol 3-phosphate => Cytidine monophosphate + Hydrogen Ion + PGP(14:0/15:0); enzyme: CDP-diacylglycerol--glycerol-3-phosphate 3-phosphatidyltransferase (PGS1); EC 2.7.8.5
8. Water + PGP(14:0/15:0) => PG(14:0/15:0) + Phosphate; enzyme: Phosphatidylglycerophosphatase GEP4, mitochondrial (GEP4); EC 3.1.3.27
9. PG(14:0/15:0) + CDP-DG(15:1(9Z)/22:1(9Z)) => Cytidine monophosphate + CL(14:0/15:0/15:1(9Z)/22:1(9Z)) + Hydrogen Ion; enzyme: Cardiolipin synthase (CMP-forming) (CRD1); EC 2.7.8.41
10. CL(14:0/15:0/15:1(9Z)/22:1(9Z)) => CL(14:0/15:0/15:1(9Z)/22:1(9Z)) (the change is not specified)
11. CL(14:0/15:0/15:1(9Z)/22:1(9Z)) => 1-MLCL(0:0/14:0/15:0/15:1(9Z)); enzyme: lipase Cldp1 (CENPK1137D_3078)
12. 1-MLCL(0:0/14:0/15:0/15:1(9Z)) => 2-MLCL(14:0/15:0/15:1(9Z)/0:0)
13. 2-MLCL(14:0/15:0/15:1(9Z)/0:0) => 2-MLCL(14:0/15:0/15:1(9Z)/0:0) (the change is not specified)
14. 2-MLCL(14:0/15:0/15:1(9Z)/0:0) => CL(14:0/15:0/15:1(9Z)/22:1(9Z)); enzyme: transacylase Taz1p (CENPK1137D_1833)